AGORA2 Escherichia coli KTE24: Unassigned
Organism: Escherichia coli KTE24
5 reactions and 8 genes.

reaction | equation | compartment | EC | gene rule | PMID
r0318i: Propanoate:CoA ligase (AMP-forming) irreversible | ATP + H+ + Propionate => Propinol adenylate + Diphosphate | cytosol | - | WP_000078212.1 or WEG_RS21160 | -
r0220: Propinol Adenylate:Coa Ligase (AMP-Forming) Ec:6.2.1.17 Ec:6.2.1.1 | Propinol adenylate + CoA <=> AMP + H+ + Propanoyl-CoA | cytosol | 6.2.1.17 | WEG_RS21160 or WP_000078212.1 | -
r0339: ATP:(R)-Glycerate 3-Phosphotransferase Ec:2.7.1.31 | ATP + D-glycerate => 3-Phospho-D-glycerate + ADP + H+ | cytosol | 2.7.1.31 | (WP_001330611.1 or WEG_RS12275) or (WEG_RS16970 or WP_016234392.1 or WEG_RS07790) | -
r0422: Isocitrate:NADP+ Oxidoreductase (Decarboxylating) Ec:1.1.1.42 | Isocitrate + NADP+ <=> oxalatosuccinate(3-) + H+ + NADPH | cytosol | 1.1.1.42 | WEG_RS19875 | -
r0082: Oxalosuccinate:NADP+ Oxidoreductase (Decarboxylating) Ec:1.1.1.42 | oxalatosuccinate(3-) + H+ => 2-Oxoglutarate + CO2 | cytosol | 1.1.1.42 | WEG_RS19875 | -